28035.9 (emmamglass/PATHGENN): Galactose metabolism
Organism: Staphylococcus lugdunensis
12 reactions and 19 genes.
The model file names no subsystems; reactions are grouped by the subsystem or pathway that their identifiers have in BiGG, VMH, KEGG or MetaCyc, so a group may be only a fragment of its pathway.
Identifiers like slg:SLGD_00981 are KEGG genes, often of other species, which seem to stand in for this genome's matching genes.

- Stachyose + H2O ⇌ Manninotriose + D-Fructose in the cytosol. Stachyose Fructohydrolase (EC 3.2.1.26), encoded by slg:SLGD_00981 or slg:SLGD_02518.
- H2O + Sucrose ⇌ D-Fructose + ALPHA-D-GLUCOSE in the cytosol. Sucrose Alpha-Glucohydrolase (EC 3.2.1.10, 3.2.1.20, 3.2.1.26), encoded by slg:SLGD_00981 or laci:CW733_16145 or dco:SAMEA4475696_1400 or slg:SLGD_01406 or slg:SLGD_02518.
- Melitose + H2O ⇌ Melibiose + D-Fructose in the cytosol. Raffinose Fructohydrolase (EC 3.2.1.26), encoded by slg:SLGD_00981 or slg:SLGD_02518.
- beta-Lactose + Protein N-pros-phosphohistidine ⇌ Lactose-6-phosphate + Protein histidine in the cytosol. Protein-N(pai)-phosphohistidine:sugar N(pai)-phosphotransferase (EC 2.7.1.69), encoded by slg:SLGD_00830 or slg:SLGD_00829 or scv:A4G25_04595.
- H2O + Lactose-6-phosphate ⇌ 6-Phospho-D-galactose + beta-D-Glucose in the cytosol. Lactose 6-phosphate 6-phosphogalactohydrolase (EC 3.2.1.85), encoded by slg:SLGD_00831.
- 6-Phospho-D-galactose ⇌ D-Tagatose 6-phosphate in the cytosol. D-Galactose 6-phosphate ketol-isomerase (EC 5.3.1.26), encoded by slg:SLGD_00826 or slg:SLGD_00825.
- D-Tagatose 6-phosphate + ATP ⇌ D-Tagatose 1,6-biphosphate + ADP + H+ in the cytosol. ATP:D-tagatose-6-phosphate 1-phosphotransferase (EC 2.7.1.11, 2.7.1.144, 2.7.1.56), encoded by slg:SLGD_00827 or slg:SLGD_01231.
- D-Tagatose 1,6-biphosphate ⇌ Glycerone-phosphate + Glyceraldehyde3-phosphate in the cytosol. D-Tagatose 1,6-Bisphosphate D-Glyceraldehyde-3-Phosphate-Lyase (Glycerone-Phosphate-Forming) (EC 4.1.2.40), encoded by slg:SLGD_00828 or slg:SLGD_00051.
- CTP + D-Tagatose 6-phosphate ⇌ H+ + CDP + D-Tagatose 1,6-biphosphate in the cytosol. CTP:D-Tagatose 6-phosphate 1-phosphotransferase (EC 2.7.1.11), encoded by slg:SLGD_01231.
- ITP + D-Tagatose 6-phosphate ⇌ H+ + IDP + D-Tagatose 1,6-biphosphate in the cytosol. ITP:D-Tagatose 6-phosphate 1-phosphotransferase (EC 2.7.1.11), encoded by slg:SLGD_01231.
- UTP + D-Tagatose 6-phosphate ⇌ UDP + H+ + D-Tagatose 1,6-biphosphate in the cytosol. UTP:D-Tagatose 6-phosphate 1-phosphotransferase (EC 2.7.1.11), encoded by slg:SLGD_01231.
- UDP-glucose ⇌ UDP-galactose in the cytosol. 4-epimerase (EC 5.1.3.2), encoded by nos:Nos7107_1715 or slg:SLGD_00434 or puv:PUV_23990 or slg:SLGD_00336.